TCA Cycle in an organism or community that the file does not name
Subsystem of Blochmannia floridanus SEED model (ModelSEED/ProjectNotebooks), a genome-scale metabolic model of an organism or community that the file does not name. It holds 7 reactions and 7 genes.

reaction | equation | compartment | EC | gene rule | PMID
rxn00799: (S)-Malate hydro-lyase | L-Malate ⇌ H2O + Fumarate | cytosol | 4.2.1.2 | peg.353 | -
rxn00285: Succinate:CoA ligase (ADP-forming) | ATP + CoA + Succinate ⇌ ADP + Phosphate + Succinyl-CoA | cytosol | 6.2.1.5 | peg.314 and peg.315 | -
rxn01872: succinyl-CoA:enzyme N6-(dihydrolipoyl)lysine S-succinyltransferase | Succinyl-CoA + Dihydrolipoamide ⇌ CoA + S-Succinyldihydrolipoamide | cytosol | 2.3.1.61 | peg.313 | -
rxn02376: 3-Carboxy-1-hydroxypropyl-ThPP:lipoamde | Lipoamide + 3-Carboxy-1-hydroxypropyl-ThPP ⇌ TPP + S-Succinyldihydrolipoamide | cytosol | 1.2.4.2 | peg.312 | -
rxn00441: 2-Oxoglutarate:Thiamin diphosphate 2-oxidoreductase(decarboxylating | 2-Oxoglutarate + TPP + H+ → CO2 + 3-Carboxy-1-hydroxypropyl-ThPP | cytosol | 1.2.4.2 | peg.312 | -
rxn01241: Dihydrolipoamide:NAD+ oxidoreductase | NAD + Dihydrolipoamide ⇌ NADH + H+ + Lipoamide | cytosol | 1.8.1.4 | peg.144 | -
rxn00935: (S)-Malate:(acceptor) oxidoreductase | FAD + L-Malate ⇌ Oxaloacetate + FADH2 | cytosol | 1.1.99.16 | peg.499 | -